One subsystem of Listeria_monocytogenes_4b_F2365 (opencobra/cobratoolbox), a genome-scale metabolic model of Listeria monocytogenes ATCC 19115: 19 reactions and 9 genes.

- 2-Demethylmenaquinone 8 + S-Adenosyl-L-methionine <=> S-Adenosyl-L-homocysteine + H+ + Menaquinone 8 in the cytosol. S-adenosylmethione:2-demthylmenaquinone methyltransferase (menaquinone 8), encoded by 265669.14.peg.1318.
- S-Adenosyl-L-methionine + Demethylphylloquinone <=> S-Adenosyl-L-homocysteine + H+ + phylloquinone in the cytosol. 2-heptaprenyl-1,4-naphthoquinone methyltransferase (EC 2.1.1.163), encoded by (265669.14.peg.661 or 265669.14.peg.1945) or 265669.14.peg.1318.
- chorismate => 4-hydroxybenzoate + pyruvate in the cytosol. Chorismate pyruvate lyase (EC 4.1.3.40), no gene assigned.
- 4-hydroxybenzoate + all-trans-Octaprenyl diphosphate => 3-Octaprenyl-4-hydroxybenzoate + Diphosphate in the cytosol. Hydroxybenzoate octaprenyltransferase (EC 2.5.1.39), no gene assigned.
- 3-Octaprenyl-4-hydroxybenzoate + H+ => 2-Octaprenylphenol + CO2 in the cytosol. Octaprenyl-hydroxybenzoate decarboxylase (EC 4.1.1.98), no gene assigned.
- 2-Octaprenylphenol + 2 ATP + 3 H2O + NAD+ => 2-Octaprenyl-6-hydroxyphenol + 2 ADP + 3 H+ + NADH + 2 phosphate in the cytosol. 2-Octaprenylphenol hydroxylase (anaerobic), no gene assigned.
- 2-Octaprenyl-6-hydroxyphenol + S-Adenosyl-L-methionine => 2-Octaprenyl-6-methoxyphenol + S-Adenosyl-L-homocysteine + H+ in the cytosol. 2-octaprenyl-6-hydroxyphenol methylase (EC 2.1.1.222), no gene assigned.
- 2-Octaprenyl-6-methoxyphenol + 2 ATP + 3 H2O + NAD+ => 2-Octaprenyl-6-methoxy-1,4-benzoquinol + 2 ADP + 3 H+ + NADH + 2 phosphate in the cytosol. 2-octaprenyl-6-methoxyphenol hydroxylase (anaerobic), no gene assigned.
- 2-Octaprenyl-6-methoxy-1,4-benzoquinol + S-Adenosyl-L-methionine => 2-Octaprenyl-3-methyl-6-methoxy- 1,4-benzoquinol + S-Adenosyl-L-homocysteine + H+ in the cytosol. 2-Octaprenyl-6-methoxy-benzoquinol methylase (EC 2.1.1.201), no gene assigned.
- 2-Octaprenyl-3-methyl-6-methoxy- 1,4-benzoquinol + 2 ATP + 3 H2O + NAD+ => 2-Octaprenyl-3-methyl-5-hydroxy-6-methoxy-1,4-benzoquinol + 2 ADP + 3 H+ + NADH + 2 phosphate in the cytosol. 2-Octaprenyl-3-methyl-6-methoxy-1,4-benzoquinol hydroxylase (anaerobic), no gene assigned.
- 2-Octaprenyl-3-methyl-5-hydroxy-6-methoxy-1,4-benzoquinol + S-Adenosyl-L-methionine => S-Adenosyl-L-homocysteine + H+ + Ubiquinol-8 in the cytosol. 3-Dimethylubiquinonol 3-methyltransferase (EC 2.1.1.64), no gene assigned.
- chorismate <=> Isochorismate in the cytosol. isochorismate synthase (EC 5.4.4.2), encoded by 265669.14.peg.1687 or 265669.14.peg.1687.
- 2-Oxoglutarate + H+ + Isochorismate => 2-Succinyl-5-enolpyruvyl-6-hydroxy-3-cyclohexene-1-carboxylate + CO2 in the cytosol. 2-succinyl-5-enolpyruvyl-6-hydroxy-3-cyclohexene-1-carboxylic-acid synthase, encoded by 265669.14.peg.1686.
- 2-Succinyl-5-enolpyruvyl-6-hydroxy-3-cyclohexene-1-carboxylate => 2-Succinyl-6-hydroxy-2,4-cyclohexadiene-1-carboxylate + pyruvate in the cytosol. 2-succinyl-6-hydroxy-2,4-cyclohexadiene-1-carboxylate synthase (EC 4.2.99.20), no gene assigned.
- 2-Succinyl-6-hydroxy-2,4-cyclohexadiene-1-carboxylate => H2O + o-Succinylbenzoate in the cytosol. O-succinylbenzoate-CoA synthase (EC 4.2.1.113), encoded by 265669.14.peg.2482.
- ATP + CoA + o-Succinylbenzoate => AMP + Diphosphate + O-Succinylbenzoyl-CoA in the cytosol. o-succinylbenzoate-CoA ligase (EC 6.2.1.26), encoded by 265669.14.peg.1683.
- O-Succinylbenzoyl-CoA => CoA + 1,4-Dihydroxy-2-naphthoate in the cytosol. naphthoate synthase (EC 4.1.3.36), encoded by 265669.14.peg.1684.
- 1,4-Dihydroxy-2-naphthoate + Phytyl diphosphate <=> CO2 + Demethylphylloquinone + H+ + Diphosphate in the cytosol. 1,4-dihydroxy-2-naphthoate octaprenyltransferase (EC 2.5.1.74), encoded by 265669.14.peg.1688.
- 1,4-Dihydroxy-2-naphthoate + H+ + all-trans-Octaprenyl diphosphate => 2-Demethylmenaquinol 8 + CO2 + Diphosphate in the cytosol. 1,4-dihydroxy-2-naphthoate octaprenyltransferase (EC 2.5.1.74), encoded by 265669.14.peg.1688.

Genes: 265669.14.peg.1318, 265669.14.peg.1688, 265669.14.peg.1687, 265669.14.peg.1684, 265669.14.peg.661, 265669.14.peg.1945, 265669.14.peg.1686, 265669.14.peg.1683, 265669.14.peg.2482

Subsystem: Ubiquinone and other terpenoid-quinone biosynthesis